Transport, Outer Membrane Porin in Bacteroides pectinophilus ATCC 43243
Subsystem of EMBL GEMs Bacteroides pectinophilus ATCC 43243, a genome-scale metabolic model of Bacteroides pectinophilus ATCC 43243. It holds 46 reactions and 1 gene.
The model file names no subsystems; reactions are grouped by the subsystem or pathway that their identifiers have in BiGG, VMH, KEGG or MetaCyc, so a group may be only a fragment of its pathway.

reaction | equation | compartment | EC | gene rule | PMID
12PPDRtex: (R)-Propane-1,2-diol transport via diffusion (extracellular to periplasm) | (R)-Propane-1,2-diol [extracellular space] <=> (R)-Propane-1,2-diol [periplasm] | several | - | - | -
4PEPTtex: LalaDgluMdapDala (pentapeptide) transport via diffusion (extracellular to periplasm) | L-alanine-D-glutamate-meso-2,6-diaminoheptanedioate-D-alanine [extracellular space] <=> L-alanine-D-glutamate-meso-2,6-diaminoheptanedioate-D-alanine [periplasm] | several | - | - | -
5DGLCNtex: 5-Dehydro-D-gluconate transport via diffusion (extracellular to periplasm) | 5-Dehydro-D-gluconate [extracellular space] <=> 5-Dehydro-D-gluconate [periplasm] | several | - | - | -
ACtex: Acetate transport via diffusion (extracellular to periplasm) | Acetate [extracellular space] <=> Acetate [periplasm] | several | - | WP_008118153.1 | -
ADEtex: Adenine transport via diffusion (extracellular to periplasm) | Adenine [extracellular space] <=> Adenine [periplasm] | several | - | - | -
ANHGMtex: GlcNAc-anhMurNAc transport via diffusion (extracellular to periplasm) | N-Acetyl-D-glucosamine(anhydrous)N-Acetylmuramic acid [extracellular space] <=> N-Acetyl-D-glucosamine(anhydrous)N-Acetylmuramic acid [periplasm] | several | - | - | -
BUTtex: Butyrate transport via diffusion (extracellular to periplasm) | Butyrate (n-C4:0) [extracellular space] <=> Butyrate (n-C4:0) [periplasm] | several | - | WP_008118153.1 | -
CA2tex: Calcium (Ca+2) transport via diffusion (extracellular to periplasm) | Calcium [extracellular space] <=> Calcium [periplasm] | several | 3.6.3.8 | WP_008118153.1 | -
CD2tex: Cadmium (Cd+2) transport via diffusion (extracellular to periplasm) | Cadmium [extracellular space] <=> Cadmium [periplasm] | several | - | WP_008118153.1 | -
CLtex: Chloride (Cl-1) transport via diffusion (extracellular to periplasm) | Chloride [extracellular space] <=> Chloride [periplasm] | several | - | WP_008118153.1 | -
CO2tex: CO2 transport via diffusion (extracellular to periplasm) | CO2 [extracellular space] <=> CO2 [periplasm] | several | - | WP_008118153.1 | -
COBALT2tex: Cobalt (Co+2) transport via diffusion (extracellular to periplasm) | Co2+ [extracellular space] <=> Co2+ [periplasm] | several | - | WP_008118153.1 | -
CU2tex: Copper (Cu+2) transport via diffusion (extracellular to periplasm) | Cu2+ [extracellular space] <=> Cu2+ [periplasm] | several | - | WP_008118153.1 | -
DALAtex: D-Alanine transport via diffusion (extracellular to periplasm) | D-Alanine [extracellular space] <=> D-Alanine [periplasm] | several | - | - | -
DARBtex: D-arabinose transport via diffusion (extracellular to periplasm) | D Arabinose [extracellular space] <=> D Arabinose [periplasm] | several | - | - | -
ETOHtex: Ethanol transport via diffusion (extracellular to periplasm) | Ethanol [extracellular space] <=> Ethanol [periplasm] | several | - | WP_008118153.1 | -
FE2tex: Iron (II) transport via diffusion (extracellular to periplasm) | Fe2+ [extracellular space] <=> Fe2+ [periplasm] | several | - | WP_008118153.1 | -
FORtex: Formate transport via diffusion (extracellular to periplasm) | Formate [extracellular space] <=> Formate [periplasm] | several | - | WP_008118153.1 | -
FRUURtex: D-fructuronate transport via diffusion (extracellular) | D-Fructuronate [extracellular space] <=> D-Fructuronate [periplasm] | several | - | - | -
GALURtex: D-galacturonate transport via diffusion (extracellular to periplasm) | D-Galacturonate [extracellular space] <=> D-Galacturonate [periplasm] | several | - | WP_008118153.1 | -
GLCNtex: D-gluconate transport via diffusion (extracellular to periplasm) | D-Gluconate [extracellular space] <=> D-Gluconate [periplasm] | several | - | - | -
GLCURtex: D-glucuronat transport via diffusion (extracellular to periplasm) | D-Glucuronate [extracellular space] <=> D-Glucuronate [periplasm] | several | - | WP_008118153.1 | -
GLYCtex: Glycerol transport via diffusion (extracellular to periplasm) | Glycerol [extracellular space] <=> Glycerol [periplasm] | several | - | WP_008118153.1 | -
H2Otex: H2O transport via diffusion (extracellular to periplasm) | H2O [extracellular space] <=> H2O [periplasm] | several | - | WP_008118153.1 (can also be spontaneous) | -
H2tex: Hydrogen transport via diffusion (extracellular to periplasm) | H2 [extracellular space] <=> H2 [periplasm] | several | - | WP_008118153.1 | -
HIStex: L-histidine transport via diffusion (extracellular to periplasm) | L-Histidine [extracellular space] <=> L-Histidine [periplasm] | several | - | - | -
Htex: Proton transport via diffusion (extracellular to periplasm) | H+ [extracellular space] <=> H+ [periplasm] | several | - | WP_008118153.1 | -
HYXNtex: Hypoxanthine transport via diffusion (extracellular to periplasm) | Hypoxanthine [extracellular space] <=> Hypoxanthine [periplasm] | several | - | WP_008118153.1 | -
ILEtex: L-isoleucine transport via diffusion (extracellular to periplasm) | L-Isoleucine [extracellular space] <=> L-Isoleucine [periplasm] | several | - | WP_008118153.1 | -
LEUtex: L-leucine transport via diffusion (extracellular to periplasm) | L-Leucine [extracellular space] <=> L-Leucine [periplasm] | several | - | WP_008118153.1 | -
LYStex: L-lysine transport via diffusion (extracellular to periplasm) | L-Lysine [extracellular space] <=> L-Lysine [periplasm] | several | - | WP_008118153.1 | -
MEOHtex: Methanol transport via diffusion (extracellular to periplasm) | Methanol [extracellular space] <=> Methanol [periplasm] | several | - | WP_008118153.1 | -
MG2tex: Magnesium (Mg+2) transport via diffusion (extracellular to periplasm) | Magnesium [extracellular space] <=> Magnesium [periplasm] | several | - | WP_008118153.1 | -
MNtex: Manganese (Mn+2) transport via diffusion (extracellular to periplasm) | Mn2+ [extracellular space] <=> Mn2+ [periplasm] | several | - | WP_008118153.1 | -
NAtex: Sodium transport via diffusion (extracellular to periplasm) | Sodium [extracellular space] <=> Sodium [periplasm] | several | - | WP_008118153.1 | -
NH4tex: Ammonia transport via diffusion (extracellular to periplasm) | Ammonium [extracellular space] <=> Ammonium [periplasm] | several | - | WP_008118153.1 (can also be spontaneous) | -
NI2tex: Nickel transport via diffusion (extracellular to periplasm) | Nickel [extracellular space] <=> Nickel [periplasm] | several | - | WP_008118153.1 | -
NO2tex: Nitrite transport via diffusion (extracellular to periplasm) | Nitrite [extracellular space] <=> Nitrite [periplasm] | several | - | WP_008118153.1 | -
NO3tex: Nitrate transport via diffusion (extracellular to periplasm) | Nitrate [extracellular space] <=> Nitrate [periplasm] | several | - | WP_008118153.1 | -
PItex: Phosphate transport via diffusion (extracellular to periplasm) | Phosphate [extracellular space] <=> Phosphate [periplasm] | several | - | WP_008118153.1 | -
PPAtex: Propionate transport via diffusion | Propionate (n-C3:0) [extracellular space] <=> Propionate (n-C3:0) [periplasm] | several | - | WP_008118153.1 | -
PTRCtex: Putrescine transport via diffusion (extracellular to periplasm) | Putrescine [extracellular space] <=> Putrescine [periplasm] | several | - | - | -
PYRtex: Pyruvate transport via diffusion (extracellular to periplasm) | Pyruvate [extracellular space] <=> Pyruvate [periplasm] | several | - | WP_008118153.1 | -
SO4tex: Sulfate transport via diffusion (extracellular to periplasm) | Sulfate [extracellular space] <=> Sulfate [periplasm] | several | - | WP_008118153.1 | -
VALtex: L-valine transport via diffusion (extracellular to periplasm) | L-Valine [extracellular space] <=> L-Valine [periplasm] | several | - | WP_008118153.1 | -
Zn2tex: Zinc (Zn+2) transport via diffusion (extracellular to periplasm) | Zinc [extracellular space] <=> Zinc [periplasm] | several | - | WP_008118153.1 | -